b2276_del (aarthi31/MetQuest-OLD), a genome-scale metabolic model of Escherichia coli str. K-12 substr. MG1655: subsystems with one or two reactions
The model file names no subsystems; reactions are grouped by the subsystem or pathway that their identifiers have in BiGG, VMH, KEGG or MetaCyc, so a group may be only a fragment of its pathway.

Alternate Carbon
1. aconitate isomerase spontaneous, EC 5.3.3.7
   trans Aconitate ⇌ cis Aconitate  (cytosol)
   Genes: none (spontaneous)
2. Trans aconitate methyltransferase, EC 2.1.1.144
   trans Aconitate + S Adenosyl L methionine → E 3 carboxy 2 pentenedioate 6 methyl ester + S Adenosyl L homocysteine  (cytosol)
   Genes: tam

Biomass and maintenance functions
1. ATP maintenance requirement, EC 3.6.1.15, 3.6.1.3, 3.6.1.5
   ATP + H2O → ADP + H + Phosphate  (cytosol)
2. nucleoside triphosphatase ATP, EC 3.6.1.15, 3.6.1.3, 3.6.1.5
   ATP + H2O → ADP + H + Phosphate  (cytosol)
   Genes: hscC or rsgA

Glycine, serine and threonine metabolism
1. betaine aldehyde dehydrogenase, EC 1.2.1.8
   Betaine aldehyde + H2O + NAD+ → Glycine betaine + 2 H + Nicotinamide adenine dinucleotide reduced  (cytosol)
   Genes: betB

Alternate Carbon and Nitrogen source, Amines and Polyamines Metabolism
1. betaine aldehyde dehydrogenase, EC 1.2.1.8
   Betaine aldehyde + H2O + NADP+ → Glycine betaine + 2 H + Nicotinamide adenine dinucleotide phosphate reduced  (cytosol)
   Genes: betB

ROS Detoxification
1. catalase, EC 1.11.1.21, 1.11.1.6
   2 Hydrogen peroxide → 2 H2O + O2  (cytosol)
   Genes: katE or katG Closed in the default model.
2. superoxide dismutase, EC 1.15.1.1
   2 H + 2 Superoxide anion → Hydrogen peroxide + O2  (cytosol)
   Genes: sodA or sodB Closed in the default model.

Sulfite metabolism
1. Cyanide sulfurtransferase, EC 2.8.1.1
   Hydrogen cyanide CHN + Thiosulfate → H + Sulfite + Thiocyanate CNS  (cytosol)
   Genes: glpE

Butanoate metabolism
1. HCO3 equilibration reaction, EC 4.2.1.1
   CO2 + H2O ⇌ H + Bicarbonate  (cytosol)
   Genes: cynT or can

Fatty acid oxidation
1. hexadecenoyl coa cis trans isomerization
   Hexadecenoyl CoA n C161CoA → trans Hexadec 2 enoyl CoA  (cytosol)
   Genes: fadB

Ubiquinone and other terpenoid-quinone biosynthesis
1. Isochorismate Synthase
   chorismate → Isochorismate  (cytosol)
   Genes: entC

Propanoate metabolism
1. 2 methylisocitrate dehydratase
   cis 2 Methylaconitate + H2O → methylisocitrate  (cytosol)
   Genes: acnB

Respiration
1. polyphosphate kinase
   ATP + Diphosphate ⇌ ADP + Inorganic triphosphate  (cytosol)
   Genes: ppk
2. polyphosphate kinase
   ATP + Phosphate ⇌ ADP + Diphosphate  (cytosol)
   Genes: ppk

Selenoamino acid metabolism
1. Selenophosphate synthase, EC 2.7.9.3
   ATP + H2O + Selenide HSe → AMP + Phosphate + Selenophosphate  (cytosol)
   Genes: selD

Sulfur metabolism
1. sulfite reductase NADPH2
   5 H + 3 Nicotinamide adenine dinucleotide phosphate reduced + Sulfite → 3 H2O + Hydrogen sulfide + 3 NADP+  (cytosol)
   Genes: cysI and cysJ

Cofactor and Prosthetic Group Metabolism
1. hydrogen peroxide reductase thioredoxin, EC 1.11.1.15, 1.11.1.16
   Hydrogen peroxide + Reduced thioredoxin → 2 H2O + Oxidized thioredoxin  (cytosol)
   Genes: (bcp and trxC) or (bcp and trxA)

Glycine, serine, alanine, and threonine metabolism
1. L allo Threonine Aldolase
   L Allo threonine → Acetaldehyde + Glycine  (cytosol)
   Genes: glyA or ltaE
2. Threonine aldolase
   L Threonine → Acetaldehyde + Glycine  (cytosol)
   Genes: glyA or ltaE

Nucleotides and nucleic acids
1. uricase, EC 1.7.3.3
   2 H2O + O2 + Urate → Allantoin + CO2 + Hydrogen peroxide  (cytosol)